One subsystem of AGORA2 Leuconostoc citreum KM20, a genome-scale metabolic model of Leuconostoc citreum KM20, version 2.01: 9 reactions and 4 genes.
Reactions are grouped by the subsystem they have in other AGORA2 strains.

reaction | equation | compartment | EC | gene rule | PMID
DCMP Deaminase | dCMP + H2O + H+ <-> dUMP + Ammonium | cytoplasm | 3.5.4.12 | LCK_RS06760 | -
5-Nucleotidase (dUMP) | dUMP + H2O -> Deoxyuridine + phosphate | cytoplasm | 3.1.3.5, 3.1.3.89 | LCK_RS00260 | -
DUTP Diphosphatase | dUTP + H2O -> dUMP + H+ + Diphosphate | cytoplasm | 3.6.1.-, 3.6.1.23, 3.6.1.9 | LCK_RS00810 | -
5-Nucleotidase (UMP) | H2O + UMP -> phosphate + Uridine | cytoplasm | 3.1.3.5 | LCK_RS00260 | -
5-Nucleotidase (dCMP) | dCMP + H2O -> Deoxycytidine + phosphate | cytoplasm | 3.1.3.5, 3.1.3.89 | LCK_RS00260 | -
Deoxycytidine Deaminase | Deoxycytidine + H2O + H+ -> Deoxyuridine + Ammonium | cytoplasm | 3.5.4.5 | LCK_RS01845 | -
5-Nucleotidase (CMP) | CMP + H2O -> Cytidine + phosphate | cytoplasm | 3.1.3.5, 3.1.3.91 | LCK_RS00260 | -
Cytidine Deaminase | Cytidine + H2O + H+ -> Ammonium + Uridine | cytoplasm | 3.5.4.5 | LCK_RS01845 | -
5-Nucleotidase (dTMP) | dTMP + H2O -> phosphate + Thymidine | cytoplasm | 3.1.3.35, 3.1.3.5, 3.1.3.89 | LCK_RS00260 | -

Subsystem: Pyrimidine catabolism